Central Metabolism in an organism or community that the file does not name
Subsystem of E2M01 (sirno/niche_expansion_data), a genome-scale metabolic model of an organism or community that the file does not name. It holds 3 reactions and 2 genes.
The model file names no subsystems; reactions are grouped by the subsystem or pathway that their identifiers have in BiGG, VMH, KEGG or MetaCyc, so a group may be only a fragment of its pathway.

reaction | equation | compartment | EC | gene rule | PMID
G3PD: Glycerol-3-phosphate dehydrogenase (FAD) | FAD + Glycerol 3-phosphate → Dihydroxyacetone phosphate + FADH2 | cytosol | 1.1.99.5 | SEED_fig_6666666_289267_peg_3024 | -
IBTMr: Isobutyryl-CoA mutase | Butanoyl-CoA ⇌ Isobutyryl-CoA | cytosol | 5.4.99.13 | - | -
INS2D: Inositol 2-dehydrogenase | Myo-Inositol + NAD+ → H+ + NADH + 2-Inosose | cytosol | 1.1.1.18 | SEED_fig_6666666_289267_peg_52 | -

Genes: SEED_fig_6666666_289267_peg_3024, SEED_fig_6666666_289267_peg_52